Cardiolipin Biosynthesis CL(22:5(7Z,10Z,13Z,16Z,19Z)/18:0/18:2(9Z,12Z)/20:2(11Z,14Z)) (SMP0239123)

Organism: Homo sapiens
Category: Metabolite Pathway / Metabolic

Description
Cardiolipin (CL) is an important component of the inner mitochondrial membrane where it constitutes about 20% of the total lipid composition. It is essential for the optimal function of numerous enzymes that are involved in mitochondrial energy metabolism (Wikipedia). Cardiolipin biosynthesis occurs mainly in the mitochondria, but there also exists an alternative synthesis route for CDP-diacylglycerol that takes place in the endoplasmic reticulum. This second route may supplement this pathway. All membrane-localized enzymes are coloured dark green in the image. First, dihydroxyacetone phosphate (or glycerone phosphate) from glycolysis is used by the cytosolic enzyme glycerol-3-phosphate dehydrogenase [NAD(+)] to synthesize sn-glycerol 3-phosphate. Second, the mitochondrial outer membrane enzyme glycerol-3-phosphate acyltransferase esterifies an acyl-group to the sn-1 position of sn-glycerol 3-phosphate to form 1-acyl-sn-glycerol 3-phosphate (lysophosphatidic acid or LPA). Third, the enzyme 1-acyl-sn-glycerol-3-phosphate acyltransferase converts LPA into phosphatidic acid (PA or 1,2-diacyl-sn-glycerol 3-phosphate) by esterifying an acyl-group to the sn-2 position of the glycerol backbone. PA is then transferred to the inner mitochondrial membrane to continue cardiolipin synthesis. Fourth, magnesium-dependent phosphatidate cytidylyltransferase catalyzes the conversion of PA into CDP-diacylglycerol. Fifth, CDP-diacylglycerol--glycerol-3-phosphate 3-phosphatidyltransferase synthesizes phosphatidylglycerophosphate (PGP). Sixth, phosphatidylglycerophosphatase and protein-tyrosine phosphatase dephosphorylates PGP to form phosphatidylglycerol (PG). Last, cardiolipin synthase catalyzes the synthesis of cardiolipin by transferring a phosphatidyl group from a second CDP-diacylglycerol to PG. It requires a divalent metal cation cofactor.

Proteins
Glycerol-3-phosphate dehydrogenase [NAD(+)], cytoplasmic (GPD1, P21695); 1-Acyl-sn-glycerol-3-phosphate acyltransferase epsilon (AGPAT5, Q9NUQ2); Phosphatidate cytidylyltransferase 2 (CDS2, O95674); CDP-diacylglycerol--glycerol-3-phosphate 3-phosphatidyltransferase, mitochondrial (PGS1, Q32NB8); Phosphatidylglycerophosphatase and protein-tyrosine phosphatase 1 (PTPMT1, Q8WUK0); Cardiolipin synthase (CRLS1, Q9UJA2); Glycerol-3-phosphate acyltransferase

Genes in the diagram
GPAM

Metabolites
CDP-DG(22:5(7Z,10Z,13Z,16Z,19Z)/18:0); Clupanodonoyl-CoA; Coenzyme A; Cytidine monophosphate; Cytidine triphosphate; Dihydroxyacetone phosphate; Glycerol 3-phosphate; Hydrogen Ion; LysoPA(22:5(7Z,10Z,13Z,16Z,19Z)/0:0); NAD; NADH; PA(22:5(7Z,10Z,13Z,16Z,19Z)/18:0); PG(16:0/16:0); PGP(22:5(7Z,10Z,13Z,16Z,19Z)/18:0); Phosphate; Pyrophosphate; Stearoyl-CoA; Water

Reactions among these elements
1. Dihydroxyacetone phosphate + NADH => Glycerol 3-phosphate + NAD; catalyst: Glycerol-3-phosphate dehydrogenase [NAD(+)], cytoplasmic (GPD1)
2. Clupanodonoyl-CoA + Glycerol 3-phosphate => Coenzyme A + LysoPA(22:5(7Z,10Z,13Z,16Z,19Z)/0:0); catalyst: Glycerol-3-phosphate acyltransferase (GPAM)
3. LysoPA(22:5(7Z,10Z,13Z,16Z,19Z)/0:0) + Stearoyl-CoA => PA(22:5(7Z,10Z,13Z,16Z,19Z)/18:0) + Coenzyme A; catalyst: 1-Acyl-sn-glycerol-3-phosphate acyltransferase epsilon (AGPAT5)
4. Cytidine triphosphate + PA(22:5(7Z,10Z,13Z,16Z,19Z)/18:0) => Pyrophosphate + CDP-DG(22:5(7Z,10Z,13Z,16Z,19Z)/18:0); catalyst: Phosphatidate cytidylyltransferase 2 (CDS2)
5. CDP-DG(22:5(7Z,10Z,13Z,16Z,19Z)/18:0) + Glycerol 3-phosphate => PGP(22:5(7Z,10Z,13Z,16Z,19Z)/18:0) + Cytidine monophosphate; catalyst: CDP-diacylglycerol--glycerol-3-phosphate 3-phosphatidyltransferase, mitochondrial (PGS1)

References
PMID 16678169, PMID 21173190, PMID 22409430, PMID 18238778, PMID 24549054, PMID 7772607, PMID 14702039, PMID 17974005